One subsystem of reduced_model_WT_P2_Bio141_with_exchange_reactions (LewisLabUCSD/iCHO3K), a genome-scale metabolic model of an organism or community that the file does not name: 25 reactions and 48 genes.

1. glyceraldehyde-3-phosphate dehydrogenase (NADH Repair)
   h2o + NADH => (R)-Nadhx(2-)  (mitochondrion)
   Genes: Gapdh

2. NAD(P)h_x epimerase
   (R)-Nadhx(2-) => (6s)-6-beta-hydroxy-1,4,5,6-tetrahydronicotinamide-adenine dinucleotide  (mitochondrion)
   Genes: Naxe

3. NAD(P)h_x dehydratase
   atp c10h12n5o13p3 + (6s)-6-beta-hydroxy-1,4,5,6-tetrahydronicotinamide-adenine dinucleotide => H+ + NADH + adp c10h12n5o10p2 + phosphate  (mitochondrion)
   Genes: Naxd

4. glyceraldehyde-3-phosphate dehydrogenase (NADPH Repair)
   h2o + NADPH => (R)-Nadphx  (mitochondrion)
   Genes: Gapdh

5. NAD(P)h_x epimerase
   (R)-Nadphx => (S)-Nadphx  (mitochondrion)
   Genes: Naxe

6. NAD(P)h_x dehydratase
   atp c10h12n5o13p3 + (S)-Nadphx => H+ + NADPH + adp c10h12n5o10p2 + phosphate  (mitochondrion)
   Genes: Naxd

7. NAD kinase, mitochondrial, EC 2.7.1.23
   NAD+ + atp c10h12n5o13p3 => H+ + NADP+ + adp c10h12n5o10p2  (mitochondrion)
   Genes: Nadk2

8. BiGGRxn81
   NAD+ + dgtp c10h12n5o13p3 <=> H+ + NADP+ + dgdp c10h12n5o10p2  (cytosol)
   Genes: Nadk2

9. BiGGRxn71
   h2o [mitochondrion] + NAD+ [mitochondrion] <=> H+ [mitochondrion] + adpribose c15h21n5o14p2 [cytosol] + nicotinamide [mitochondrion]
   Genes: Sirt4 or Sirt7 or Sirt3 or Sirt1 or Acer3 or Sirt5 or Sirt2 or Naaa

10. BiGGRxn72
   h2o + NADP+ <=> NAD+ + phosphate  (mitochondrion)
   Genes: Ctdspl2 or Inpp5f or LOC100758638 or Ptpdc1 or Pxylp1 or Sgpp2 or Sacm1l or Fig4 or Plpp6 or LOC107977536 or LOC107977589

11. Acid Phosphatase
   h2o + NADP+ => NAD+ + phosphate  (cytosol)
   Genes: Noct or Acp3

12. NAD+:Protein-L-Arginine ADP-D-Ribosyltransferase
   NAD+ + protein-l-arginine => H+ + protein-omega-n-(adenosine-5'-diphosphate-d-ribosyl)-l-arginine + nicotinamide  (cytosol)
   Genes: Sirt6 or Art4 or Art1 or Art5

13. NMN synthetase, EC 2.4.2.12
   H+ + 5-phospho-alpha-d-ribose 1-diphosphate + nicotinamide => diphosphate + nmn c11h14n2o8p  (cytosol)
   Genes: Nampt

14. Nicotinamide N-methyltransferase, EC 2.1.1.1
   s-adenosyl-l-methionine + nicotinamide => s-adenosyl-l-homocysteine + 1 methylnicotinamide c7h9n2o  (cytosol)
   Genes: Nnmt

15. purine-nucleoside phosphorylase, EC 2.4.2, 2.4.2.1
   phosphate + n ribosylnicotinamide c11h15n2o5 <=> H+ + alpha-d-ribose 1-phosphate + nicotinamide  (cytosol)
   Genes: Pnp

16. nucleotide phosphatase, EC 2.4.2.1
   H+ + alpha-d-ribose 1-phosphate + nicotinate => phosphate + nicotinate d-ribonucleoside  (cytosol)
   Genes: Pnp

17. Nicotinate D-Ribonucleoside Kinase, EC 2.7.1.173
   atp c10h12n5o13p3 + nicotinate d-ribonucleoside => H+ + adp c10h12n5o10p2 + nicotinate d-ribonucleotide  (cytosol)

18. Nicotinate-Nucleotide Adenylyltransferase, EC 2.7.7.1, 2.7.7.18
   atp c10h12n5o13p3 + H+ + nicotinate d-ribonucleotide => diphosphate + deamino-nad+  (cytosol)
   Genes: Nmnat3 or Nmnat2 or Nmnat2 or Nmnat1

19. Deamino-NAD+ nucleotidohydrolase Nicotinate and nicotinamide metabolism EC:3.6.1.9, EC 3.6.1.22
   h2o + deamino-nad+ => amp c10h12n5o7p + 2 H+ + nicotinate d-ribonucleotide  (cytosol)
   Genes: Enpp1 or Enpp3

20. Nicotinate D-Ribonucleotide Phosphohydrolase, EC 3.1.3.-, 3.1.3.5
   h2o + nicotinate d-ribonucleotide => phosphate + nicotinate d-ribonucleoside  (cytosol)
   Genes: Nt5e or Nt5c2 or Nt5c1a or Nt5c or Nt5c1b or Nt5c3a

21. Nicotinate D-Ribonucleotide:Pyrophosphate Phosphoribosyltransferase
   diphosphate + nicotinate d-ribonucleotide <=> H+ + 5-phospho-alpha-d-ribose 1-diphosphate + nicotinate  (cytosol)
   Genes: Naprt or Qprt

22. NAD kinase, EC 2.7.1.23
   atp c10h12n5o13p3 + NAD+ => H+ + NADP+ + adp c10h12n5o10p2  (cytosol)
   Genes: Nadk

23. nicotinamide-nucleotide adenylyltransferase, EC 2.7.7.1, 2.7.7.18
   H+ + atp c10h12n5o13p3 + nmn c11h14n2o8p => diphosphate + NAD+  (nucleus)
   Genes: Nmnat1 or Nmnat2

24. nicotinate-nucleotide adenylyltransferase, EC 2.7.7.1, 2.7.7.18
   H+ + atp c10h12n5o13p3 + nicotinate d-ribonucleotide => diphosphate + deamino-nad+  (nucleus)
   Genes: Nmnat1

25. ribosylnicotinamide kinase, EC 2.7.1.22
   atp c10h12n5o13p3 + n ribosylnicotinamide c11h15n2o5 => H+ + adp c10h12n5o10p2 + nmn c11h14n2o8p  (cytosol)
   Genes: LOC100751894 or Nmrk2

Subsystem: NAD METABOLISM